Cardiolipin Biosynthesis CL(i-12:0/18:2(9Z,11Z)/i-22:0/24:0) (SMP0242156)

Organism: Homo sapiens
Category: Metabolite Pathway / Metabolic

Description
Cardiolipin (CL) is an important component of the inner mitochondrial membrane where it constitutes about 20% of the total lipid composition. It is essential for the optimal function of numerous enzymes that are involved in mitochondrial energy metabolism (Wikipedia). Cardiolipin biosynthesis occurs mainly in the mitochondria, but there also exists an alternative synthesis route for CDP-diacylglycerol that takes place in the endoplasmic reticulum. This second route may supplement this pathway. All membrane-localized enzymes are coloured dark green in the image. First, dihydroxyacetone phosphate (or glycerone phosphate) from glycolysis is used by the cytosolic enzyme glycerol-3-phosphate dehydrogenase [NAD(+)] to synthesize sn-glycerol 3-phosphate. Second, the mitochondrial outer membrane enzyme glycerol-3-phosphate acyltransferase esterifies an acyl-group to the sn-1 position of sn-glycerol 3-phosphate to form 1-acyl-sn-glycerol 3-phosphate (lysophosphatidic acid or LPA). Third, the enzyme 1-acyl-sn-glycerol-3-phosphate acyltransferase converts LPA into phosphatidic acid (PA or 1,2-diacyl-sn-glycerol 3-phosphate) by esterifying an acyl-group to the sn-2 position of the glycerol backbone. PA is then transferred to the inner mitochondrial membrane to continue cardiolipin synthesis. Fourth, magnesium-dependent phosphatidate cytidylyltransferase catalyzes the conversion of PA into CDP-diacylglycerol. Fifth, CDP-diacylglycerol--glycerol-3-phosphate 3-phosphatidyltransferase synthesizes phosphatidylglycerophosphate (PGP). Sixth, phosphatidylglycerophosphatase and protein-tyrosine phosphatase dephosphorylates PGP to form phosphatidylglycerol (PG). Last, cardiolipin synthase catalyzes the synthesis of cardiolipin by transferring a phosphatidyl group from a second CDP-diacylglycerol to PG. It requires a divalent metal cation cofactor.

Proteins
Glycerol-3-phosphate dehydrogenase [NAD(+)], cytoplasmic (GPD1, P21695); 1-Acyl-sn-glycerol-3-phosphate acyltransferase epsilon (AGPAT5, Q9NUQ2); Phosphatidate cytidylyltransferase 2 (CDS2, O95674); CDP-diacylglycerol--glycerol-3-phosphate 3-phosphatidyltransferase, mitochondrial (PGS1, Q32NB8); Phosphatidylglycerophosphatase and protein-tyrosine phosphatase 1 (PTPMT1, Q8WUK0); Cardiolipin synthase (CRLS1, Q9UJA2); Glycerol-3-phosphate acyltransferase

Genes in the diagram
GPAM

Metabolites
(9Z,11Z)-Octadecadienoyl-CoA; CDP-DG(i-12:0/18:2(9Z,11Z)); Coenzyme A; Cytidine monophosphate; Cytidine triphosphate; Dihydroxyacetone phosphate; Glycerol 3-phosphate; Hydrogen Ion; Isododecanoyl-CoA; LysoPA(i-12:0/0:0); NAD; NADH; PA(i-12:0/18:2(9Z,11Z)); PG(16:0/16:0); PGP(i-12:0/18:2(9Z,11Z)); Phosphate; Pyrophosphate; Water

Reactions among these elements
1. Dihydroxyacetone phosphate + NADH => Glycerol 3-phosphate + NAD; enzyme: Glycerol-3-phosphate dehydrogenase [NAD(+)], cytoplasmic (GPD1)
2. Isododecanoyl-CoA + Glycerol 3-phosphate => Coenzyme A + LysoPA(i-12:0/0:0); enzyme: Glycerol-3-phosphate acyltransferase (GPAM)
3. LysoPA(i-12:0/0:0) + (9Z,11Z)-Octadecadienoyl-CoA => PA(i-12:0/18:2(9Z,11Z)) + Coenzyme A; enzyme: 1-Acyl-sn-glycerol-3-phosphate acyltransferase epsilon (AGPAT5)
4. Cytidine triphosphate + PA(i-12:0/18:2(9Z,11Z)) => Pyrophosphate + CDP-DG(i-12:0/18:2(9Z,11Z)); enzyme: Phosphatidate cytidylyltransferase 2 (CDS2)
5. CDP-DG(i-12:0/18:2(9Z,11Z)) + Glycerol 3-phosphate => PGP(i-12:0/18:2(9Z,11Z)) + Cytidine monophosphate; enzyme: CDP-diacylglycerol--glycerol-3-phosphate 3-phosphatidyltransferase, mitochondrial (PGS1)

References
PMID 16678169, PMID 21173190, PMID 22409430, PMID 16460752, PMID 24549054, PMID 7772607, PMID 14702039, PMID 17974005